One subsystem of Model Exported from COBRA Toolbox (ashi198/GSMM_internship), a genome-scale metabolic model of an organism or community that the file does not name: 7 reactions and 7 genes.

- H2O + Urea <-> CO2 + 2 Ammonia in the unknownCompartment1. Urea amidohydrolase, encoded by WP_065113454.1 or WP_102297445.1 or WP_004735119.1. Included by getKEGGModelForOrganism (using HMMs)
- ATP + Urea + HCO3- <-> ADP + Orthophosphate + Urea-1-carboxylate in the unknownCompartment1. Urea:carbon-dioxide ligase (ADP-forming), encoded by WP_017104594.1. Included by getKEGGModelForOrganism (using HMMs)
- H2O + Urea-1-carboxylate <-> 2 CO2 + 2 Ammonia in the unknownCompartment1. urea-1-carboxylate amidohydrolase, encoded by WP_102296710.1. Included by getKEGGModelForOrganism (using HMMs)
- H2O + Biuret <-> Ammonia + Urea-1-carboxylate in the unknownCompartment1. biuret amidohydrolase, encoded by WP_102300322.1. Included by getKEGGModelForOrganism (using HMMs)
- H2O + Hydroxyatrazine <-> Ethylamine + N-Isopropylammelide in the unknownCompartment1. 4-(Ethylamino)-2-hydroxy-6-(isopropylamino)-1,3,5-triazine ethylaminohydrolase, encoded by WP_102297722.1. Included by getKEGGModelForOrganism (using HMMs)
- H2O + 2-Chloro-4-hydroxy-6-amino-1,3,5-triazine <-> Hydrochloric acid + Ammelide in the unknownCompartment1. 4-(ethylamino)-2-hydroxy-6-(isopropylamino)-1,3,5-triazine ethylaminohydrolase, encoded by WP_102297722.1. Included by getKEGGModelForOrganism (using HMMs)
- H2O + 1-Carboxybiuret <-> Ammonia + Urea-1,3-dicarboxylate in the unknownCompartment1. 1-carboxybiuret amidohydrolase, encoded by WP_102296710.1. Included by getKEGGModelForOrganism (using HMMs)

Subsystem: Atrazine degradation